# Cardiolipin Biosynthesis CL(18:1(9Z)/14:0/20:2(11Z,14Z)/20:5(5Z,8Z,11Z,14Z,17Z)) (SMP0651832)

Organism: Rattus norvegicus
Category: Metabolite Pathway / Metabolic
Propagated by homology from SMP0213951

## Summary
Cardiolipin (CL) is an important component of the inner mitochondrial membrane where it constitutes about 20% of the total lipid composition. It is essential for the optimal function of numerous enzymes that are involved in mitochondrial energy metabolism (Wikipedia). Cardiolipin biosynthesis occurs mainly in the mitochondria, but there also exists an alternative synthesis route for CDP-diacylglycerol that takes place in the endoplasmic reticulum. This second route may supplement this pathway. All membrane-localized enzymes are coloured dark green in the image. First, dihydroxyacetone phosphate (or glycerone phosphate) from glycolysis is used by the cytosolic enzyme glycerol-3-phosphate dehydrogenase [NAD(+)] to synthesize sn-glycerol 3-phosphate. Second, the mitochondrial outer membrane enzyme glycerol-3-phosphate acyltransferase esterifies an acyl-group to the sn-1 position of sn-glycerol 3-phosphate to form 1-acyl-sn-glycerol 3-phosphate (lysophosphatidic acid or LPA). Third, the enzyme 1-acyl-sn-glycerol-3-phosphate acyltransferase converts LPA into phosphatidic acid (PA or 1,2-diacyl-sn-glycerol 3-phosphate) by esterifying an acyl-group to the sn-2 position of the glycerol backbone. PA is then transferred to the inner mitochondrial membrane to continue cardiolipin synthesis. Fourth, magnesium-dependent phosphatidate cytidylyltransferase catalyzes the conversion of PA into CDP-diacylglycerol. Fifth, CDP-diacylglycerol--glycerol-3-phosphate 3-phosphatidyltransferase synthesizes phosphatidylglycerophosphate (PGP). Sixth, phosphatidylglycerophosphatase and protein-tyrosine phosphatase dephosphorylates PGP to form phosphatidylglycerol (PG). Last, cardiolipin synthase catalyzes the synthesis of cardiolipin by transferring a phosphatidyl group from a second CDP-diacylglycerol to PG. It requires a divalent metal cation cofactor.

## References
PMID 15057822, PMID 22673903, PMID 15489334, PMID 15632090